1234380.3 (emmamglass/PATHGENN): Terpenoid backbone biosynthesis
Organism: Cutibacterium acnes C1
15 reactions and 10 genes.
The model file names no subsystems; reactions are grouped by the subsystem or pathway that their identifiers have in BiGG, VMH, KEGG or MetaCyc, so a group may be only a fragment of its pathway.
Identifiers like paw:PAZ_c15980 are KEGG genes, often of other species, which seem to stand in for this genome's matching genes.

1. 1-Deoxy-D-xylulose-5-phosphate isomeroreductase (rxn19646_c), EC 1.1.1.267
   2-C-methyl-D-erythritol4-phosphate + NADP <=> 1-deoxy-D-xylulose5-phosphate + NADPH + H+  (cytosol)
   Genes: paw:PAZ_c15980

2. CTP: 2-C-Methyl-D-erythritol 4-phosphate cytidylyltransferase (rxn03907_c), EC 2.7.7.60
   2-C-methyl-D-erythritol4-phosphate + CTP => 4--cytidine5-diphospho-2-C-methyl-D-erythritol + PPi  (cytosol)

3. Cdp-Me Kinase (rxn27525_c), EC 2.7.1.148
   4--cytidine5-diphospho-2-C-methyl-D-erythritol + ATP <=> 2-phospho-4--cytidine5-diphospho-2-C-methyl-D-erythritol + ADP + H+  (cytosol)
   Genes: pacc:PAC1_02730

4. 2-Phospho-4-(Cytidine 5'-Diphospho)-2-C-Methyl-D-Erythritol Cmp-Lyase (Cyclizing) (rxn03910_c), EC 4.6.1.12
   2-phospho-4--cytidine5-diphospho-2-C-methyl-D-erythritol => 2-C-methyl-D-erythritol2-4-cyclodiphosphate + CMP  (cytosol)

5. (E)-4-hydroxy-3-methylbut-2-en-1-yl-diphosphate:oxidized ferredoxin (rxn32619_c), EC 1.17.7.1
   2-C-methyl-D-erythritol2-4-cyclodiphosphate + 2 H+ + 2 Reducedferredoxin <=> H2O + 1-Hydroxy-2-methyl-2-butenyl 4-diphosphate + 2 Oxidizedferredoxin  (cytosol)
   Genes: cacn:RN83_07995

6. (E)-4-hydroxy-3-methylbut-2-en-1-yl diphosphate reductase (rxn26481_c), EC 1.17.1.2
   1-Hydroxy-2-methyl-2-butenyl 4-diphosphate + NADH + H+ => DMAPP + H2O + NAD  (cytosol)
   Genes: pac:PPA0572 or mtho:MOTHE_c13140

7. Isopentenylpyrophosphate Isomerase (rxn19936_c), EC 5.3.3.2
   Isopentenyldiphosphate <=> DMAPP  (cytosol)
   Genes: pacc:PAC1_10740

8. (2E,6E)-farnesyl diphosphate synthetase (rxn38135_c), EC 2.5.1.1
   Isopentenyldiphosphate + DMAPP => PPi + H+ + Geranyldiphosphate  (cytosol)
   Genes: pak:HMPREF0675_3801

9. (2E,6E)-farnesyl diphosphate synthase (rxn38104_c), EC 2.5.1.10
   Geranyldiphosphate + Isopentenyldiphosphate => PPi + H+ + Farnesyldiphosphate  (cytosol)
   Genes: pak:HMPREF0675_3801

10. Heppp Synthase (rxn29019_c), EC 2.5.1.30
   4 Isopentenyldiphosphate + Farnesyldiphosphate => all-trans-Heptaprenyl diphosphate + 4 PPi + 4 H+  (cytosol)
   Genes: pac:PPA1921

11. Trans,Trans-Farnesyl-Diphosphate:Isopentenyl-Diphosphate Farnesyltranstransferase (rxn38099_c), EC 2.5.1.29
   Isopentenyldiphosphate + Farnesyldiphosphate => PPi + H+ + Geranylgeranyl diphosphate  (cytosol)
   Genes: pak:HMPREF0675_3801

12. Undecaprenyl diphosphate synthase (rxn09345_c), EC 2.5.1.31
   8 Isopentenyldiphosphate + Farnesyldiphosphate => 8 PPi + 8 H+ + Bactoprenyl diphosphate  (cytosol)

13. Z-farnesyl diphosphate synthase (rxn14126_c), EC 2.5.1.68
   Isopentenyldiphosphate + Geranyldiphosphate => PPi + H+ + (2Z,6E)-Farnesyl diphosphate  (cytosol)
   Genes: pac:PPA0564

14. (2Z,6E)-farnesyl-diphosphate:isopentenyl-diphosphate cistransferase (adding 9-11 isopentenyl units) (rxn16579_c), EC 2.5.1.88
   (2Z,6E)-Farnesyl diphosphate + Isopentenyldiphosphate <=> trans,polycis-Polyprenyl diphosphate + PPi + H+  (cytosol)
   Genes: strr:EKD16_07660

15. (E)-4-hydroxy-3-methylbut-2-en-1-yl diphosphate reductase (rxn19956_c), EC 1.17.1.2
   NADPH + H+ + 1-Hydroxy-2-methyl-2-butenyl 4-diphosphate => Isopentenyldiphosphate + H2O + NADP  (cytosol)
   Genes: pac:PPA0572 or mtho:MOTHE_c13140